Pathway: Aminobenzoate degradation - Streptococcus dysgalactiae subsp. equisimilis GGS_124
KEGG pathway sds00627
Organism: Streptococcus dysgalactiae subsp. equisimilis GGS_124 (Prokaryotes > Bacteria > Bacilli > Streptococcus)
The steps and any description are KEGG's general ones. This genome's genes are matched to them by orthology.
Class: Metabolism > Xenobiotics biodegradation and metabolism

## Reactions
  Benzoyl phosphate => Benzoate. Benzoyl phosphate + H2O <=> Benzoate + Orthophosphate (R01421, EC 3.6.1.7). Catalysed by acylphosphatase: SDEG_0408.
  Benzamide => Benzoate. Benzamide + H2O <=> Benzoate + Ammonia (R05590, EC 3.5.1.4). Catalysed by amidase: amiC (SDEG_1180).
  3-Hydroxy-5-oxohexanoate => 3-Hydroxy-5-oxohexanoyl-CoA. 3-Hydroxy-5-oxohexanoate + Acetyl-CoA <=> 3-Hydroxy-5-oxohexanoyl-CoA + Acetate (R07832, EC 2.8.3.8). Catalysed by acetate CoA/acetoacetate CoA-transferase alpha subunit: atoD.1 (SDEG_1701); acetate CoA/acetoacetate CoA-transferase beta subunit: atoA (SDEG_1702).
